Organism: Alistipes shahii
Category: Metabolite Pathway / Metabolic
Propagated by homology from SMP0653534

## Description
The metabolism of 1-Acyl-sn-glycero-3-phosphoethanolamine compounds represents a tightly coordinated sequence of biosynthetic and degradative processes that connect lipid metabolism with central carbon pathways such as glycolysis. The pathway typically begins with the formation of glycerol 3-phosphate, generated through the NADPH-dependent reduction of dihydroxyacetone phosphate (DHAP) by glycerol-3-phosphate dehydrogenase, linking the lipid pathway to glycolytic intermediates. This glycerol 3-phosphate then serves as a foundational scaffold for phospholipid biosynthesis. In the first acylation step, glycerol-3-phosphate acyltransferase transfers an acyl group from a corresponding acyl-CoA (such as lauroyl-, myristoyl-, or palmitoyl-CoA) to the sn-1 position, producing a lysophosphatidic acid (LysoPA) species. A second acyl chain, typically unsaturated, is added at the sn-2 position by 1-acylglycerol-3-phosphate O-acyltransferase, forming a fully acylated phosphatidic acid (PA). This PA is then activated by CDP-diglyceride synthetase using cytidine triphosphate (CTP) to yield CDP-diacylglycerol (CDP-DG), a key intermediate in the biosynthesis of phospholipids. Through the action of phosphatidylserine synthase, L-serine is incorporated to form phosphatidylserine (PS), which is subsequently decarboxylated by phosphatidylserine decarboxylase to produce phosphatidylethanolamine (PE). This PE can then undergo N-acylation of its ethanolamine headgroup, catalyzed by phospholipase A1, which transfers an additional acyl group (often saturated) from an acyl-CoA to form 1-Acyl-sn-glycero-3-phosphoethanolamine (N-acyl-PE). At this point, the N-acyl-PE molecule may function as a membrane-associated signaling or structural lipid. However, it can also be routed back into central metabolism. Glycerophosphoryl diester phosphodiesterase hydrolyzes the compound to yield 1-acyl-sn-glycerol 3-phosphate, ethanolamine, and a proton. The liberated ethanolamine is further catabolized by ethanolamine ammonia-lyase, which converts it into acetaldehyde and ammonia. Acetaldehyde is then oxidized by acetaldehyde dehydrogenase in the presence of NAD⁺ and Coenzyme A to form acetyl-CoA, a core metabolic intermediate that feeds directly into the TCA cycle or glycolysis via the acetyl-CoA.

Pathway: 2-Acyl-sn-glycero-3-phosphoglycerol (N-C14:1) metabolism (SMP0685362)